Pathway: Lysine biosynthesis - Campylobacter jejuni 32488
KEGG pathway cjz00300
Organism: Campylobacter jejuni 32488 (Prokaryotes > Bacteria > Campylobacterota > Campylobacter)
The steps and any description are KEGG's general ones. This genome's genes are matched to them by orthology.
Class: Metabolism > Amino acid metabolism

[Lysine biosynthesis, succinyl-DAP pathway, aspartate => lysine (module M00016, complete in this genome)]
(1) L-Aspartate => 4-Phospho-L-aspartate. ATP + L-Aspartate <=> ADP + 4-Phospho-L-aspartate (R00480, EC 2.7.2.4). Catalysed by aspartate kinase: M635_07275.
(2) 4-Phospho-L-aspartate => L-Aspartate 4-semialdehyde. L-Aspartate 4-semialdehyde + Orthophosphate + NADP+ <=> 4-Phospho-L-aspartate + NADPH + H+ (R02291, EC 1.2.1.11). Catalysed by aspartate-semialdehyde dehydrogenase: M635_00585.
(3) L-Aspartate 4-semialdehyde => (2S,4S)-4-Hydroxy-2,3,4,5-tetrahydrodipicolinate. L-Aspartate 4-semialdehyde + Pyruvate <=> (2S,4S)-4-Hydroxy-2,3,4,5-tetrahydrodipicolinate + H2O (R10147, EC 4.3.3.7). Catalysed by 4-hydroxy-tetrahydrodipicolinate synthase: M635_08330.
(4) (2S,4S)-4-Hydroxy-2,3,4,5-tetrahydrodipicolinate => 2,3,4,5-Tetrahydrodipicolinate. 2,3,4,5-Tetrahydrodipicolinate + NAD+ + H2O <=> (2S,4S)-4-Hydroxy-2,3,4,5-tetrahydrodipicolinate + NADH + H+ (R04198, EC 1.17.1.8). Catalysed by 4-hydroxy-tetrahydrodipicolinate reductase: M635_05315. Alternatively: 2,3,4,5-Tetrahydrodipicolinate + NADP+ + H2O <=> (2S,4S)-4-Hydroxy-2,3,4,5-tetrahydrodipicolinate + NADPH + H+ (R04199, EC 1.17.1.8). Catalysed by 4-hydroxy-tetrahydrodipicolinate reductase: M635_05315.
(5) 2,3,4,5-Tetrahydrodipicolinate => N-Succinyl-2-L-amino-6-oxoheptanedioate. Succinyl-CoA + 2,3,4,5-Tetrahydrodipicolinate + H2O <=> CoA + N-Succinyl-2-L-amino-6-oxoheptanedioate (R04365, EC 2.3.1.117). Catalysed by 2,3,4,5-tetrahydropyridine-2,6-dicarboxylate N-succinyltransferase: M635_03695.
(6) N-Succinyl-2-L-amino-6-oxoheptanedioate <=> N-Succinyl-LL-2,6-diaminoheptanedioate. N-Succinyl-LL-2,6-diaminoheptanedioate + 2-Oxoglutarate <=> N-Succinyl-2-L-amino-6-oxoheptanedioate + L-Glutamate (R04475, EC 2.6.1.17). Catalysed by acetylornithine/N-succinyldiaminopimelate aminotransferase: M635_05425.
(7) N-Succinyl-LL-2,6-diaminoheptanedioate => LL-2,6-Diaminoheptanedioate. N-Succinyl-LL-2,6-diaminoheptanedioate + H2O <=> Succinate + LL-2,6-Diaminoheptanedioate (R02734, EC 3.5.1.18). Catalysed by succinyl-diaminopimelate desuccinylase: M635_00700.
(8) LL-2,6-Diaminoheptanedioate <=> meso-2,6-Diaminoheptanedioate (R02735, EC 5.1.1.7). Catalysed by diaminopimelate epimerase: M635_03320.
(9) meso-2,6-Diaminoheptanedioate => L-Lysine. meso-2,6-Diaminoheptanedioate <=> L-Lysine + CO2 (R00451, EC 4.1.1.20). Catalysed by diaminopimelate decarboxylase: M635_05870.

[Further reactions]
* meso-2,6-Diaminoheptanedioate => UDP-N-acetylmuramoyl-L-alanyl-gamma-D-glutamyl-meso-2,6-diaminopimelate. ATP + UDP-N-acetylmuramoyl-L-alanyl-D-glutamate + meso-2,6-Diaminoheptanedioate <=> ADP + Orthophosphate + UDP-N-acetylmuramoyl-L-alanyl-gamma-D-glutamyl-meso-2,6-diaminopimelate (R02788, EC 6.3.2.13). Catalysed by UDP-N-acetylmuramoyl-L-alanyl-D-glutamate--2,6-diaminopimelate ligase: M635_03895.
* UDP-N-acetylmuramoyl-L-alanyl-gamma-D-glutamyl-meso-2,6-diaminopimelate => UDP-N-acetylmuramoyl-L-alanyl-D-glutamyl-6-carboxy-L-lysyl-D-alanyl-D-alanine. ATP + UDP-N-acetylmuramoyl-L-alanyl-gamma-D-glutamyl-meso-2,6-diaminopimelate + D-Alanyl-D-alanine <=> ADP + Orthophosphate + UDP-N-acetylmuramoyl-L-alanyl-D-glutamyl-6-carboxy-L-lysyl-D-alanyl-D-alanine (R04617, EC 6.3.2.10). Catalysed by UDP-N-acetylmuramoyl-tripeptide--D-alanyl-D-alanine ligase: M635_08275.
* L-Homoserine <=> L-Aspartate 4-semialdehyde. L-Homoserine + NAD+ <=> L-Aspartate 4-semialdehyde + NADH + H+ (R01773, EC 1.1.1.3). Catalysed by homoserine dehydrogenase: M635_05085.
* L-Homoserine <=> L-Aspartate 4-semialdehyde. L-Homoserine + NADP+ <=> L-Aspartate 4-semialdehyde + NADPH + H+ (R01775, EC 1.1.1.3). Catalysed by homoserine dehydrogenase: M635_05085.

[Modules complete in this genome]
* Lysine biosynthesis, succinyl-DAP pathway, aspartate => lysine (M00016)
